One subsystem of Lactobacillus delbrueckii subsp. indicus strain JCM 15610 (Tjmoutinho/Lactobacillus), a genome-scale metabolic model of Lactobacillus delbrueckii subsp. indicus: 4 reactions and 3 genes.
The model file names no subsystems; reactions are grouped by the subsystem or pathway that their identifiers have in BiGG, VMH, KEGG or MetaCyc, so a group may be only a fragment of its pathway.

1. rxn04779, EC 3.5.4.-
   H2O + H+ + Cyromazine ⇌ NH3 + N-Cyclopropylammeline  (cytosol)
   Genes: 249265_._4_._peg_._296

2. rxn04780, EC 3.5.4.-
   H2O + H+ + N-Cyclopropylammeline ⇌ NH3 + N-Cyclopropylammelide  (cytosol)
   Genes: 249265_._4_._peg_._296

3. rxn04781, EC 3.5.4.-
   H2O + H+ + N-Cyclopropylammelide ⇌ Cyanuric acid + Cyclopropylamine  (cytosol)
   Genes: 249265_._4_._peg_._296

4. biuret amidohydrolase, EC 3.5.1.84
   H2O + Biuret ⇌ NH3 + Allophanate  (cytosol)
   Genes: 249265_._4_._peg_._723 or 249265_._4_._peg_._96

Subsystem: Atrazine degradation